Unassigned in Escherichia coli TA143
Subsystem of AGORA2 Escherichia coli TA143, a genome-scale metabolic model of Escherichia coli TA143, version 2.01. It holds 5 reactions and 3 genes.

reaction | equation | compartment | EC | gene rule | PMID
Propanoate:CoA ligase (AMP-forming) irreversible | ATP + H+ + Propionate → Propinol adenylate + Diphosphate | cytosol | - | ECMG_RS01685 | -
Propinol Adenylate:Coa Ligase (AMP-Forming) Ec:6.2.1.17 Ec:6.2.1.1 | Propinol adenylate + CoA ⇌ AMP + H+ + Propanoyl-CoA | cytosol | 6.2.1.17 | ECMG_RS01685 | -
ATP:(R)-Glycerate 3-Phosphotransferase Ec:2.7.1.31 | ATP + D-glycerate → 3-Phospho-D-glycerate + ADP + H+ | cytosol | 2.7.1.31 | ECMG_RS19265 | -
Isocitrate:NADP+ Oxidoreductase (Decarboxylating) Ec:1.1.1.42 | Isocitrate + NADP+ ⇌ oxalatosuccinate(3-) + H+ + NADPH | cytosol | 1.1.1.42 | ECMG_RS16280 | -
Oxalosuccinate:NADP+ Oxidoreductase (Decarboxylating) Ec:1.1.1.42 | oxalatosuccinate(3-) + H+ → 2-Oxoglutarate + CO2 | cytosol | 1.1.1.42 | ECMG_RS16280 | -

Genes: ECMG_RS16280, ECMG_RS01685, ECMG_RS19265